AGORA2 Salmonella enterica subsp enterica serovar Enteritidis str CDC 2010K 1810: Heme synthesis
Organism: Salmonella enterica subsp enterica serovar Enteritidis str CDC 2010K 1810
9 reactions and 8 genes.

reaction | equation | compartment | EC | gene rule | PMID
FCLTc: Ferrochelatase, Cytosol | Fe2+ + Protoporphyrin => 2 proton + Protoheme | cytosol | - | SEEE1810_RS32530 | -
HEMEOS: Heme O synthase | Farnesyl diphosphate + Water + Protoheme => Heme O + Diphosphate | cytosol | 2.5.1.- | SEEE1810_RS32290 | -
G1SAT: glutamate-1-semialdehyde aminotransferase | L-Glutamate 1-semialdehyde <=> 5-Amino-4-oxopentanoate | cytosol | 5.4.3.8 | SEEE1810_RS27610 | -
PPBNGS: Porphobilinogen Synthase | 2 5-Amino-4-oxopentanoate => 2 Water + proton + Porphobilinogen | cytosol | 4.2.1.24 | SEEE1810_RS31950 | -
HMBS: Hydroxymethylbilane Synthase | Water + 4 Porphobilinogen => Hydroxymethylbilane + 4 Ammonium | cytosol | 2.5.1.61, 4.3.1.8 | SEEE1810_RS24855 | -
UPP3S: Uroporphyrinogen-Iii Synthase | Hydroxymethylbilane => Water + Uroporphyrinogen III | cytosol | 4.2.1.75 | SEEE1810_RS24860 | -
UPPDC1: Uroporphyrinogen Decarboxylase (Uroporphyrinogen Iii) | 4 proton + Uroporphyrinogen III => 4 Carbon dioxide + Coproporphyrinogen III | cytosol | 4.1.1.37 | SEEE1810_RS34200 | -
CPPPGO: Coproporphyrinogen Oxidase (O2 Required) | Coproporphyrinogen III + 2 proton + O2 => 2 Carbon dioxide + 2 Water + Protoporphyrinogen IX | cytosol | 1.3.3.3 | SEEE1810_RS34675 | -
UPPDC2b: uroporphyrinogen decarboxylase (uroporphyrinogen I) | UroporphyrinogenI + 4 proton => 4 Carbon dioxide + Coproporphyrinogen I | cytosol | 4.1.1.37 | SEEE1810_RS34200 | -